One subsystem of Sphingomonas_sp__MAG_02__testmultiplegenomes_RAST_fbamodel_SEED_model (TheMEMOLab/SalmonMicrobialGenomeAtlas_SMGA), a genome-scale metabolic model of Sphingomonas sp.: 11 reactions and 21 genes.
The model file names no subsystems; reactions are grouped by the subsystem or pathway that their identifiers have in BiGG, VMH, KEGG or MetaCyc, so a group may be only a fragment of its pathway.

1. S Lactoylglutathione hydrolase, EC 3.1.2.6
   H2O + (R)-S-Lactoylglutathione → GSH + H+ + D-Lactate  (cytosol_0)
   Genes: Sphingomonas_sp._MAG_02__testmultiplegenomes.RAST.CDS.2822 or Sphingomonas_sp._MAG_02__testmultiplegenomes.RAST.CDS.2305 or Sphingomonas_sp._MAG_02__testmultiplegenomes.RAST.CDS.1853

2. S Lactoylglutathione methylglyoxal lyase isomerizing, EC 4.4.1.5
   (R)-S-Lactoylglutathione ⇌ GSH + 2-Oxopropanal  (cytosol_0)
   Genes: Sphingomonas_sp._MAG_02__testmultiplegenomes.RAST.CDS.3316 or Sphingomonas_sp._MAG_02__testmultiplegenomes.RAST.CDS.885

3. Lactaldehyde NAD plus oxidoreductase, EC 1.1.1.21, 1.1.1.78, 1.1.1.79
   NAD + D-Lactaldehyde ⇌ NADH + H+ + 2-Oxopropanal  (cytosol_0)
   Genes: Sphingomonas_sp._MAG_02__testmultiplegenomes.RAST.CDS.571 or Sphingomonas_sp._MAG_02__testmultiplegenomes.RAST.CDS.571

4. Lactate ferricytochrome c 2 oxidoreductase, EC 1.1.2.4
   2 Cytochrome c3+ + D-Lactate ⇌ Pyruvate + 2 H+ + 2 Cytochrome c2+  (cytosol_0)
   Genes: Sphingomonas_sp._MAG_02__testmultiplegenomes.RAST.CDS.3346 or Sphingomonas_sp._MAG_02__testmultiplegenomes.RAST.CDS.2292

5. ATP pyruvate phosphate phosphotransferase, EC 2.7.9.1
   ATP + Phosphate + Pyruvate → PPi + AMP + Phosphoenolpyruvate + 2 H+  (cytosol_0)
   Genes: Sphingomonas_sp._MAG_02__testmultiplegenomes.RAST.CDS.2043 or Sphingomonas_sp._MAG_02__testmultiplegenomes.RAST.CDS.3358

6. phosphate oxaloacetate carboxy lyase adding phosphatephosphoenolpyruvate forming, EC 4.1.1.31
   Phosphate + Oxaloacetate + H+ ⇌ H2O + CO2 + Phosphoenolpyruvate  (cytosol_0)
   Genes: Sphingomonas_sp._MAG_02__testmultiplegenomes.RAST.CDS.23 or Sphingomonas_sp._MAG_02__testmultiplegenomes.RAST.CDS.705 or Sphingomonas_sp._MAG_02__testmultiplegenomes.RAST.CDS.1731

7. (S)-Lactate:ferricytochrome-c 2-oxidoreductase, EC 1.1.2.3
   2 Cytochrome c3+ + L-Lactate ⇌ Pyruvate + 2 H+ + 2 Cytochrome c2+  (cytosol_0)
   Genes: Sphingomonas_sp._MAG_02__testmultiplegenomes.RAST.CDS.2304 or Sphingomonas_sp._MAG_02__testmultiplegenomes.RAST.CDS.2465

8. acetyl CoA glyoxylate C acetyltransferase thioester hydrolysing carboxymethyl forming, EC 2.3.3.9, 4.1.3.2
   H2O + Acetyl-CoA + Glyoxalate → CoA + H+ + L-Malate  (cytosol_0)
   Genes: Sphingomonas_sp._MAG_02__testmultiplegenomes.RAST.CDS.296 or Sphingomonas_sp._MAG_02__testmultiplegenomes.RAST.CDS.293

9. (S)-Malate:(acceptor) oxidoreductase, EC 1.1.5.4
   FAD + H+ + L-Malate ⇌ Oxaloacetate + FADH2  (cytosol_0)
   Genes: Sphingomonas_sp._MAG_02__testmultiplegenomes.RAST.CDS.2487

10. S malate NAD plus oxidoreductase decarboxylating, EC 1.1.1.38, 1.1.1.39
   NAD + L-Malate → NADH + CO2 + Pyruvate  (cytosol_0)
   Genes: Sphingomonas_sp._MAG_02__testmultiplegenomes.RAST.CDS.3401 or Sphingomonas_sp._MAG_02__testmultiplegenomes.RAST.CDS.654

11. (S)-Malate:NADP+ oxidoreductase(oxaloacetate-decarboxylating), EC 1.1.1.40
   NADP + L-Malate → NADPH + CO2 + Pyruvate  (cytosol_0)
   Genes: Sphingomonas_sp._MAG_02__testmultiplegenomes.RAST.CDS.2392

Subsystem: Pyruvate metabolism